# Sulfur metabolism - Bacillus sp. KICET-3
KEGG pathway bakc00920
Organism: Bacillus sp. KICET-3 (Prokaryotes > Bacteria > Bacilli > Bacillus)
The steps and any description are KEGG's general ones. This genome's genes are matched to them by orthology.
Only part of this genome's gene assignments is listed here.
Class: Metabolism > Energy metabolism

[Cysteine biosynthesis, serine => cysteine (module M00021, complete in this genome)]
(1) L-Serine => O-Acetyl-L-serine. L-Serine + Acetyl-CoA <=> O-Acetyl-L-serine + CoA (R00586, EC 2.3.1.30). Catalysed by serine O-acetyltransferase: cysE (R5H20_00640).
(2) O-Acetyl-L-serine + Hydrogen sulfide => L-Cysteine. O-Acetyl-L-serine + Hydrogen sulfide <=> L-Cysteine + Acetate (R00897, EC 2.5.1.47). Catalysed by cysteine synthase: cysK (R5H20_00465), cysK (R5H20_17625).

[Further reactions]
Sulfate <=> Adenylyl sulfate. ATP + Sulfate <=> Diphosphate + Adenylyl sulfate (R00529, EC 2.7.7.4). Catalysed by sulfate adenylyltransferase: sat (R5H20_08930).
Adenylyl sulfate => 3'-Phosphoadenylyl sulfate. ATP + Adenylyl sulfate <=> ADP + 3'-Phosphoadenylyl sulfate (R00509, EC 2.7.1.25). Catalysed by adenylylsulfate kinase: cysC (R5H20_08935).
Sulfite <=> Hydrogen sulfide. Hydrogen sulfide + 3 NADP+ + 3 H2O <=> Sulfite + 3 NADPH + 3 H+ (R00858, EC 1.8.1.2). Catalysed by sulfite reductase (NADPH) hemoprotein beta-component: cysI (R5H20_07155).

[Modules complete in this genome]
Cysteine biosynthesis, serine => cysteine (M00021)
